A KEGG organism pathway
Organism: Acidovorax carolinensis NA3 (Prokaryotes > Bacteria > Betaproteobacteria > Acidovorax)
Genes are placed on KEGG's reference pathway by orthology. The organism may not use every step.

[Reaction sequence 1]
1. Acetyl-[acyl-carrier protein] + Malonyl-[acyl-carrier protein] => Acetoacetyl-[acp]. Acetyl-[acyl-carrier protein] + Malonyl-[acyl-carrier protein] <=> Acetoacetyl-[acp] + CO2 + Acyl-carrier protein (R04355, EC 2.3.1.179, 2.3.1.41). Catalysed by 3-oxoacyl-[acyl-carrier-protein] synthase I: CBP34_02470; 3-oxoacyl-[acyl-carrier-protein] synthase II: CBP34_14390.
2. Acetoacetyl-[acp] <=> (3R)-3-Hydroxybutanoyl-[acyl-carrier protein]. (3R)-3-Hydroxybutanoyl-[acyl-carrier protein] + NADP+ <=> Acetoacetyl-[acp] + NADPH + H+ (R04533, EC 1.1.1.100). Catalysed by 3-oxoacyl-[acyl-carrier protein] reductase: CBP34_17100, CBP34_18485, fabG (CBP34_12530), fabG (CBP34_14400), CBP34_03840.
3. (3R)-3-Hydroxybutanoyl-[acyl-carrier protein] <=> But-2-enoyl-[acyl-carrier protein]. (3R)-3-Hydroxybutanoyl-[acyl-carrier protein] <=> But-2-enoyl-[acyl-carrier protein] + H2O (R04428, EC 4.2.1.59). Catalysed by 3-hydroxyacyl-[acyl-carrier protein] dehydratase / trans-2-decenoyl-[acyl-carrier protein] isomerase: CBP34_02465; 3-hydroxyacyl-[acyl-carrier-protein] dehydratase: CBP34_12855.
4. But-2-enoyl-[acyl-carrier protein] <=> Butyryl-[acp]. Butyryl-[acp] + NAD+ <=> But-2-enoyl-[acyl-carrier protein] + NADH + H+ (R04429, EC 1.3.1.9). Catalysed by enoyl-[acyl-carrier protein] reductase I: CBP34_11225. Alternatively: Butyryl-[acp] + NADP+ <=> But-2-enoyl-[acyl-carrier protein] + NADPH + H+ (R04430, EC 1.3.1.10). Catalysed by enoyl-[acyl-carrier protein] reductase I: CBP34_11225.
5. Butyryl-[acp] + Malonyl-[acyl-carrier protein] => 3-Oxohexanoyl-[acp]. Butyryl-[acp] + Malonyl-[acyl-carrier protein] <=> 3-Oxohexanoyl-[acp] + CO2 + Acyl-carrier protein (R04952, EC 2.3.1.179, 2.3.1.41). Catalysed by 3-oxoacyl-[acyl-carrier-protein] synthase I: CBP34_02470; 3-oxoacyl-[acyl-carrier-protein] synthase II: CBP34_14390.
6. 3-Oxohexanoyl-[acp] <=> (3R)-3-Hydroxyhexanoyl-[acyl-carrier protein]. (3R)-3-Hydroxyhexanoyl-[acyl-carrier protein] + NADP+ <=> 3-Oxohexanoyl-[acp] + NADPH + H+ (R04953, EC 1.1.1.100). Catalysed by 3-oxoacyl-[acyl-carrier protein] reductase: CBP34_17100, CBP34_18485, fabG, CBP34_03840.
7. (3R)-3-Hydroxyhexanoyl-[acyl-carrier protein] <=> trans-Hex-2-enoyl-[acp]. (3R)-3-Hydroxyhexanoyl-[acyl-carrier protein] <=> trans-Hex-2-enoyl-[acp] + H2O (R04954, EC 4.2.1.59). Catalysed by 3-hydroxyacyl-[acyl-carrier protein] dehydratase / trans-2-decenoyl-[acyl-carrier protein] isomerase: CBP34_02465; 3-hydroxyacyl-[acyl-carrier-protein] dehydratase: CBP34_12855.
8. trans-Hex-2-enoyl-[acp] <=> Hexanoyl-[acp]. Hexanoyl-[acp] + NAD+ <=> trans-Hex-2-enoyl-[acp] + NADH + H+ (R04955, EC 1.3.1.9). Catalysed by enoyl-[acyl-carrier protein] reductase I: CBP34_11225. Alternatively: Hexanoyl-[acp] + NADP+ <=> trans-Hex-2-enoyl-[acp] + NADPH + H+ (R04956, EC 1.3.1.10). Catalysed by enoyl-[acyl-carrier protein] reductase I: CBP34_11225.
9. Hexanoyl-[acp] + Malonyl-[acyl-carrier protein] => 3-Oxooctanoyl-[acp]. Hexanoyl-[acp] + Malonyl-[acyl-carrier protein] <=> 3-Oxooctanoyl-[acp] + CO2 + Acyl-carrier protein (R04957, EC 2.3.1.179, 2.3.1.41). Catalysed by 3-oxoacyl-[acyl-carrier-protein] synthase I: CBP34_02470; 3-oxoacyl-[acyl-carrier-protein] synthase II: CBP34_14390.
10. 3-Oxooctanoyl-[acp] <=> (3R)-3-Hydroxyoctanoyl-[acyl-carrier protein]. (3R)-3-Hydroxyoctanoyl-[acyl-carrier protein] + NADP+ <=> 3-Oxooctanoyl-[acp] + NADPH + H+ (R04536, EC 1.1.1.100). Catalysed by 3-oxoacyl-[acyl-carrier protein] reductase: CBP34_17100, CBP34_18485, fabG, CBP34_03840.
11. (3R)-3-Hydroxyoctanoyl-[acyl-carrier protein] <=> trans-Oct-2-enoyl-[acp]. (3R)-3-Hydroxyoctanoyl-[acyl-carrier protein] <=> trans-Oct-2-enoyl-[acp] + H2O (R04537, EC 4.2.1.59). Catalysed by 3-hydroxyacyl-[acyl-carrier protein] dehydratase / trans-2-decenoyl-[acyl-carrier protein] isomerase: CBP34_02465; 3-hydroxyacyl-[acyl-carrier-protein] dehydratase: CBP34_12855.
12. trans-Oct-2-enoyl-[acp] <=> Octanoyl-[acp]. Octanoyl-[acp] + NAD+ <=> trans-Oct-2-enoyl-[acp] + NADH + H+ (R04958, EC 1.3.1.9). Catalysed by enoyl-[acyl-carrier protein] reductase I: CBP34_11225. Alternatively: Octanoyl-[acp] + NADP+ <=> trans-Oct-2-enoyl-[acp] + NADPH + H+ (R04959, EC 1.3.1.10). Catalysed by enoyl-[acyl-carrier protein] reductase I: CBP34_11225.
13. Octanoyl-[acp] + Malonyl-[acyl-carrier protein] => 3-Oxodecanoyl-[acp]. Octanoyl-[acp] + Malonyl-[acyl-carrier protein] <=> 3-Oxodecanoyl-[acp] + CO2 + Acyl-carrier protein (R04960, EC 2.3.1.179, 2.3.1.41). Catalysed by 3-oxoacyl-[acyl-carrier-protein] synthase I: CBP34_02470; 3-oxoacyl-[acyl-carrier-protein] synthase II: CBP34_14390.
14. 3-Oxodecanoyl-[acp] <=> (3R)-3-Hydroxydecanoyl-[acyl-carrier protein]. (3R)-3-Hydroxydecanoyl-[acyl-carrier protein] + NADP+ <=> 3-Oxodecanoyl-[acp] + NADPH (R04534, EC 1.1.1.100). Catalysed by 3-oxoacyl-[acyl-carrier protein] reductase: CBP34_17100, CBP34_18485, fabG, CBP34_03840.
15. (3R)-3-Hydroxydecanoyl-[acyl-carrier protein] <=> trans-Dec-2-enoyl-[acp]. (3R)-3-Hydroxydecanoyl-[acyl-carrier protein] <=> trans-Dec-2-enoyl-[acp] + H2O (R04535, EC 4.2.1.59). Catalysed by 3-hydroxyacyl-[acyl-carrier protein] dehydratase / trans-2-decenoyl-[acyl-carrier protein] isomerase: CBP34_02465; 3-hydroxyacyl-[acyl-carrier-protein] dehydratase: CBP34_12855.
16. trans-Dec-2-enoyl-[acp] <=> Decanoyl-[acp]. Decanoyl-[acp] + NAD+ <=> trans-Dec-2-enoyl-[acp] + NADH + H+ (R04961, EC 1.3.1.9). Catalysed by enoyl-[acyl-carrier protein] reductase I: CBP34_11225. Alternatively: Decanoyl-[acp] + NADP+ <=> trans-Dec-2-enoyl-[acp] + NADPH + H+ (R04962, EC 1.3.1.10). Catalysed by enoyl-[acyl-carrier protein] reductase I: CBP34_11225.
17. Decanoyl-[acp] + Malonyl-[acyl-carrier protein] => 3-Oxododecanoyl-[acp]. Decanoyl-[acp] + Malonyl-[acyl-carrier protein] <=> 3-Oxododecanoyl-[acp] + CO2 + Acyl-carrier protein (R04963, EC 2.3.1.179, 2.3.1.41). Catalysed by 3-oxoacyl-[acyl-carrier-protein] synthase I: CBP34_02470; 3-oxoacyl-[acyl-carrier-protein] synthase II: CBP34_14390.
18. 3-Oxododecanoyl-[acp] <=> (3R)-3-Hydroxydodecanoyl-[acyl-carrier protein]. (3R)-3-Hydroxydodecanoyl-[acyl-carrier protein] + NADP+ <=> 3-Oxododecanoyl-[acp] + NADPH + H+ (R04964, EC 1.1.1.100). Catalysed by 3-oxoacyl-[acyl-carrier protein] reductase: CBP34_17100, CBP34_18485, fabG, CBP34_03840.
19. (3R)-3-Hydroxydodecanoyl-[acyl-carrier protein] <=> trans-Dodec-2-enoyl-[acp]. (3R)-3-Hydroxydodecanoyl-[acyl-carrier protein] <=> trans-Dodec-2-enoyl-[acp] + H2O (R04965, EC 4.2.1.59). Catalysed by 3-hydroxyacyl-[acyl-carrier protein] dehydratase / trans-2-decenoyl-[acyl-carrier protein] isomerase: CBP34_02465; 3-hydroxyacyl-[acyl-carrier-protein] dehydratase: CBP34_12855.
20. trans-Dodec-2-enoyl-[acp] <=> Dodecanoyl-[acyl-carrier protein]. Dodecanoyl-[acyl-carrier protein] + NAD+ <=> trans-Dodec-2-enoyl-[acp] + NADH + H+ (R04724, EC 1.3.1.9). Catalysed by enoyl-[acyl-carrier protein] reductase I: CBP34_11225. Alternatively: Dodecanoyl-[acyl-carrier protein] + NADP+ <=> trans-Dodec-2-enoyl-[acp] + NADPH + H+ (R04725, EC 1.3.1.10). Catalysed by enoyl-[acyl-carrier protein] reductase I: CBP34_11225.
21. Dodecanoyl-[acyl-carrier protein] + Malonyl-[acyl-carrier protein] => 3-Oxotetradecanoyl-[acp]. Dodecanoyl-[acyl-carrier protein] + Malonyl-[acyl-carrier protein] <=> 3-Oxotetradecanoyl-[acp] + CO2 + Acyl-carrier protein (R04726, EC 2.3.1.179, 2.3.1.41). Catalysed by 3-oxoacyl-[acyl-carrier-protein] synthase I: CBP34_02470; 3-oxoacyl-[acyl-carrier-protein] synthase II: CBP34_14390.
22. 3-Oxotetradecanoyl-[acp] <=> (3R)-3-Hydroxytetradecanoyl-[acyl-carrier protein]. (3R)-3-Hydroxytetradecanoyl-[acyl-carrier protein] + NADP+ <=> 3-Oxotetradecanoyl-[acp] + NADPH + H+ (R04566, EC 1.1.1.100). Catalysed by 3-oxoacyl-[acyl-carrier protein] reductase: CBP34_17100, CBP34_18485, fabG, CBP34_03840.
23. (3R)-3-Hydroxytetradecanoyl-[acyl-carrier protein] <=> trans-Tetradec-2-enoyl-[acp]. (3R)-3-Hydroxytetradecanoyl-[acyl-carrier protein] <=> trans-Tetradec-2-enoyl-[acp] + H2O (R04568, EC 4.2.1.59). Catalysed by 3-hydroxyacyl-[acyl-carrier protein] dehydratase / trans-2-decenoyl-[acyl-carrier protein] isomerase: CBP34_02465; 3-hydroxyacyl-[acyl-carrier-protein] dehydratase: CBP34_12855.
24. trans-Tetradec-2-enoyl-[acp] <=> Tetradecanoyl-[acp]. Tetradecanoyl-[acp] + NAD+ <=> trans-Tetradec-2-enoyl-[acp] + NADH + H+ (R04966, EC 1.3.1.9). Catalysed by enoyl-[acyl-carrier protein] reductase I: CBP34_11225. Alternatively: Tetradecanoyl-[acp] + NADP+ <=> trans-Tetradec-2-enoyl-[acp] + NADPH + H+ (R04967, EC 1.3.1.10). Catalysed by enoyl-[acyl-carrier protein] reductase I: CBP34_11225.
25. Tetradecanoyl-[acp] + Malonyl-[acyl-carrier protein] => 3-Oxohexadecanoyl-[acp]. Tetradecanoyl-[acp] + Malonyl-[acyl-carrier protein] <=> 3-Oxohexadecanoyl-[acp] + CO2 + Acyl-carrier protein (R04968, EC 2.3.1.179, 2.3.1.41). Catalysed by 3-oxoacyl-[acyl-carrier-protein] synthase I: CBP34_02470; 3-oxoacyl-[acyl-carrier-protein] synthase II: CBP34_14390.
26. 3-Oxohexadecanoyl-[acp] <=> (3R)-3-Hydroxypalmitoyl-[acyl-carrier protein]. (3R)-3-Hydroxypalmitoyl-[acyl-carrier protein] + NADP+ <=> 3-Oxohexadecanoyl-[acp] + NADPH + H+ (R04543, EC 1.1.1.100). Catalysed by 3-oxoacyl-[acyl-carrier protein] reductase: CBP34_17100, CBP34_18485, fabG, CBP34_03840.
27. (3R)-3-Hydroxypalmitoyl-[acyl-carrier protein] <=> trans-Hexadec-2-enoyl-[acp]. (3R)-3-Hydroxypalmitoyl-[acyl-carrier protein] <=> trans-Hexadec-2-enoyl-[acp] + H2O (R04544, EC 4.2.1.59). Catalysed by 3-hydroxyacyl-[acyl-carrier protein] dehydratase / trans-2-decenoyl-[acyl-carrier protein] isomerase: CBP34_02465; 3-hydroxyacyl-[acyl-carrier-protein] dehydratase: CBP34_12855.
28. trans-Hexadec-2-enoyl-[acp] <=> Hexadecanoyl-[acp]. Hexadecanoyl-[acp] + NAD+ <=> trans-Hexadec-2-enoyl-[acp] + NADH + H+ (R04969, EC 1.3.1.9). Catalysed by enoyl-[acyl-carrier protein] reductase I: CBP34_11225. Alternatively: Hexadecanoyl-[acp] + NADP+ <=> trans-Hexadec-2-enoyl-[acp] + NADPH + H+ (R04970, EC 1.3.1.10). Catalysed by enoyl-[acyl-carrier protein] reductase I: CBP34_11225.

[Further reactions]
* Acetyl-CoA <=> Malonyl-CoA. ATP + Acetyl-CoA + HCO3- <=> ADP + Orthophosphate + Malonyl-CoA (R00742, EC 6.4.1.2). Catalysed by acetyl-CoA carboxylase carboxyl transferase subunit alpha: CBP34_06415; acetyl-CoA carboxylase carboxyl transferase subunit beta: CBP34_14255; acetyl-CoA carboxylase biotin carboxyl carrier protein: CBP34_03475.
* Malonyl-CoA => Malonyl-[acyl-carrier protein]. Malonyl-CoA + Acyl-carrier protein <=> CoA + Malonyl-[acyl-carrier protein] (R01626, EC 2.3.1.39). Catalysed by [acyl-carrier-protein] S-malonyltransferase: CBP34_14405.
* Hexadecanoic acid => Palmitoyl-CoA. ATP + Hexadecanoic acid + CoA <=> AMP + Palmitoyl-CoA + Diphosphate (R01280, EC 6.2.1.3). Catalysed by long-chain-fatty-acid---CoA ligase: CBP34_00130, CBP34_02055, CBP34_18350, CBP34_09295, CBP34_00700, CBP34_02415.
* Acyl-[acyl-carrier protein] + Malonyl-[acyl-carrier protein] => 3-Oxoacyl-[acyl-carrier protein]. Acyl-[acyl-carrier protein] + Malonyl-[acyl-carrier protein] <=> 3-Oxoacyl-[acyl-carrier protein] + CO2 + Acyl-carrier protein (R02768, EC 2.3.1.179, 2.3.1.41). Catalysed by 3-oxoacyl-[acyl-carrier-protein] synthase I: CBP34_02470; 3-oxoacyl-[acyl-carrier-protein] synthase II: CBP34_14390.
* 3-Oxoacyl-[acyl-carrier protein] <=> (3R)-3-Hydroxyacyl-[acyl-carrier protein]. (3R)-3-Hydroxyacyl-[acyl-carrier protein] + NADP+ <=> 3-Oxoacyl-[acyl-carrier protein] + NADPH + H+ (R02767, EC 1.1.1.100). Catalysed by 3-oxoacyl-[acyl-carrier protein] reductase: CBP34_17100, CBP34_18485, fabG, CBP34_03840.
* (3R)-3-Hydroxyacyl-[acyl-carrier protein] <=> trans-2,3-Dehydroacyl-[acyl-carrier protein]. (3R)-3-Hydroxyacyl-[acyl-carrier protein] <=> trans-2,3-Dehydroacyl-[acyl-carrier protein] + H2O (R10208, EC 4.2.1.59). Catalysed by 3-hydroxyacyl-[acyl-carrier protein] dehydratase / trans-2-decenoyl-[acyl-carrier protein] isomerase: CBP34_02465; 3-hydroxyacyl-[acyl-carrier-protein] dehydratase: CBP34_12855.
* trans-2,3-Dehydroacyl-[acyl-carrier protein] <=> Acyl-[acyl-carrier protein]. Acyl-[acyl-carrier protein] + NAD+ <=> trans-2,3-Dehydroacyl-[acyl-carrier protein] + NADH + H+ (R01403, EC 1.3.1.9). Catalysed by enoyl-[acyl-carrier protein] reductase I: CBP34_11225.
* trans-2,3-Dehydroacyl-[acyl-carrier protein] <=> Acyl-[acyl-carrier protein]. Acyl-[acyl-carrier protein] + NADP+ <=> trans-2,3-Dehydroacyl-[acyl-carrier protein] + NADPH + H+ (R01404, EC 1.3.1.10). Catalysed by enoyl-[acyl-carrier protein] reductase I: CBP34_11225.
* Hexadecanoyl-[acp] + Malonyl-[acyl-carrier protein] => 3-Oxostearoyl-[acp]. Hexadecanoyl-[acp] + Malonyl-[acyl-carrier protein] <=> 3-Oxostearoyl-[acp] + Acyl-carrier protein + CO2 (R07762, EC 2.3.1.179, 2.3.1.41). Catalysed by 3-oxoacyl-[acyl-carrier-protein] synthase I: CBP34_02470; 3-oxoacyl-[acyl-carrier-protein] synthase II: CBP34_14390.
* 3-Oxostearoyl-[acp] <=> (3R)-3-Hydroxyoctadecanoyl-[acyl-carrier protein]. 3-Oxostearoyl-[acp] + NADPH + H+ <=> (3R)-3-Hydroxyoctadecanoyl-[acyl-carrier protein] + NADP+ (R07763, EC 1.1.1.100). Catalysed by 3-oxoacyl-[acyl-carrier protein] reductase: CBP34_17100, CBP34_18485, fabG, CBP34_03840.
* (3R)-3-Hydroxyoctadecanoyl-[acyl-carrier protein] <=> (2E)-Octadecenoyl-[acp]. (3R)-3-Hydroxyoctadecanoyl-[acyl-carrier protein] <=> (2E)-Octadecenoyl-[acp] + H2O (R07764, EC 2.3.1.-, 4.2.1.-). Catalysed by 3-hydroxyacyl-[acyl-carrier-protein] dehydratase: CBP34_12855.
* (2E)-Octadecenoyl-[acp] <=> Octadecanoyl-[acyl-carrier protein]. (2E)-Octadecenoyl-[acp] + NADH + H+ <=> Octadecanoyl-[acyl-carrier protein] + NAD+ (R07765, EC 1.3.1.9). Catalysed by enoyl-[acyl-carrier protein] reductase I: CBP34_11225.
* trans-Dec-2-enoyl-[acp] <=> cis-Dec-3-enoyl-[acp] (R07639, EC 5.3.3.14). Catalysed by 3-hydroxyacyl-[acyl-carrier protein] dehydratase / trans-2-decenoyl-[acyl-carrier protein] isomerase: CBP34_02465.
* Long-chain fatty acid => Long-chain acyl-CoA. ATP + Long-chain fatty acid + CoA <=> AMP + Diphosphate + Long-chain acyl-CoA (R00390, EC 6.2.1.3). Catalysed by long-chain-fatty-acid---CoA ligase: CBP34_00130, CBP34_02055, CBP34_18350, CBP34_09295, CBP34_00700, CBP34_02415.

[Other genes on the map]
* CBP34_17735: acyl carrier protein [K02078]
* CBP34_14395: acyl carrier protein [K02078]

This pathway is Fatty acid biosynthesis - Acidovorax carolinensis NA3.
KEGG pathway acin00061
Class: Metabolism > Lipid metabolism

[Modules complete in this genome]
* beta-Oxidation, acyl-CoA synthesis (M00086)
* Fatty acid biosynthesis, elongation (M00083)
